One subsystem of Stanieria-Cyanosphaera (paromita98/RECONSTRUCTION-OF-GENOME-SCALE-METABOLIC-MODEL), a genome-scale metabolic model of Stanieria cyanosphaera: 6 reactions and 2 genes.

1. 4-Coumarate:CoA ligase (AMP-forming), EC 6.2.1.12
   ATP + CoA + 4-Coumarate => PPi + H+ + AMP + 4-Coumaroyl-CoA  (cytosol)
   Genes: NC_019748_1_2945471_2947585

2. Caffeate:CoA ligase (AMP-forming), EC 6.2.1.12
   ATP + CoA + Caffeate => PPi + H+ + AMP + Caffeoyl-CoA  (cytosol)
   Genes: NC_019748_1_2945471_2947585

3. Ferulate:CoA ligase (AMP-forming), EC 6.2.1.34
   ATP + CoA + Ferulate => PPi + H+ + AMP + Feruloyl-CoA  (cytosol)
   Genes: NC_019748_1_245794_247245 or NC_019748_1_2945471_2947585

4. Sinapate:CoA ligase (AMP-forming), EC 6.2.1.12
   ATP + CoA + Sinapate => PPi + H+ + AMP + Sinapoyl-CoA  (cytosol)
   Genes: NC_019748_1_2945471_2947585

5. trans-Cinnamate:CoA ligase (AMP-forming), EC 6.2.1.12
   ATP + CoA + (E)-Cinnamate => PPi + H+ + AMP + Cinnamoyl-CoA  (cytosol)
   Genes: NC_019748_1_2945471_2947585

6. 4-coumarate:CoA ligase (AMP-forming), EC 6.2.1.12
   ATP + CoA + 5-Hydroxyferulate => PPi + AMP + 5-Hydroxyferuloyl-CoA  (cytosol)
   Genes: NC_019748_1_2945471_2947585

Genes: NC_019748_1_2945471_2947585, NC_019748_1_245794_247245

Subsystem: flavonoid di-C-glucosylation